AGORA2 Photorhabdus luminescens NBAII H75HRPL105: genome-scale metabolic model of Photorhabdus luminescens NBAII H75HRPL105 (version 2.01)
AGORA2 reconstructs the metabolism of human-associated microbes: drafts from KBase/ModelSEED refined with the DEMETER pipeline (Heinken et al. 2023, PMID 36658342).

The model has 1500 reactions, 1321 metabolites and 757 genes. Metabolites by compartment: cytoplasm 1087, extracellular 117, periplasm 117.
Reactions are grouped by the subsystem they have in other AGORA2 strains.

Subsystems (reactions, genes):
- Transport, periplasmatic: 254, 0
- Glycerophospholipid metabolism: 183, 35
- Exchange/demand reaction: 128, 102
- Fatty acid synthesis: 119, 20
- Nucleotide interconversion: 65, 39
- Cell wall biosynthesis: 45, 25
- Valine, leucine, and isoleucine metabolism: 33, 23
- Lipopolysaccharide biosynthesis: 30, 20
- Glycolysis/gluconeogenesis: 29, 25
- Arginine and proline metabolism: 27, 34
- Vitamin B12 metabolism: 25, 18
- Pyrimidine synthesis: 23, 19
- Ubiquinone and other terpenoid-quinone biosynthesis: 22, 14
- Methionine and cysteine metabolism: 22, 20
- Glycine, serine, alanine, and threonine metabolism: 22, 23
- Pentose phosphate pathway: 22, 18
- Folate metabolism: 21, 17
- NAD metabolism: 19, 17
- Citric acid cycle: 18, 20
- Peptide metabolism: 18, 5
- Terpenoid backbone biosynthesis: 18, 10
- Pyruvate metabolism: 17, 20
- Phenylalanine metabolism: 17, 24
- Tyrosine metabolism: 14, 18
- Histidine metabolism: 14, 15
- Respiration: 14, 3
- Vitamin B6 metabolism: 13, 9
- Purine synthesis: 12, 11
- Tryptophan metabolism: 11, 9
- CoA synthesis: 11, 10
- Aminosugar metabolism: 11, 11
- Alanine and aspartate metabolism: 11, 14
- Starch and sucrose metabolism: 11, 5
- Vitamin B2 metabolism: 11, 12
- Pyrimidine catabolism: 11, 10
- Inositol phosphate metabolism: 10, 5
- Purine catabolism: 10, 11
- Propanoate metabolism: 9, 13
- Heme synthesis: 9, 9
- Fructose and mannose metabolism: 9, 8
- Pentose and glucuronate interconversions: 8, 7
- Glutamate metabolism: 8, 9
- Fatty acid oxidation: 8, 19
- Thiamine metabolism: 8, 11
- Glyoxylate and dicarboxylate metabolism: 8, 14
- Glutathione metabolism: 7, 9
- Urea cycle: 7, 6
- Lysine metabolism: 7, 6
- Sulfur metabolism: 6, 8
- Butanoate metabolism: 5, 7
- Biotin metabolism: 5, 8
- Nitrogen metabolism: 5, 2
- Galactose metabolism: 5, 6
- Unassigned: 5, 3
- Nucleotide salvage pathway: 4, 6
- Cholesterol metabolism: 4, 4
- Naphthalene degradation: 4, 4
- Beta-alanine metabolism: 3, 3
- Others: 3, 3
- ROS detoxification: 3, 3
- Polycyclic aromatic hydrocarbon degradation: 2, 2
- Benzoate degradation: 2, 2
- Nucleotide sugar metabolism: 2, 2
- tRNA Charging: 2, 2
- Drug metabolism: 2, 0
- Carbon fixation pathways in prokaryotes: 1, 2
- Aminobenzoate degradation: 1, 1
- Tetrahydrobiopterin metabolism: 1, 2
- Miscellaneous: 1, 3
- Squalene and cholesterol synthesis: 1, 2
- Oxidative phosphorylation: 1, 1
- Lipoate metabolism: 1, 1
- Selenoamino acid metabolism: 1, 1
- Reactions with no subsystem: 1, 0